Fructose and mannose metabolism in Acinetobacter baumannii NIPH 70
Subsystem of AGORA2 Acinetobacter baumannii NIPH 70, a genome-scale metabolic model of Acinetobacter baumannii NIPH 70, version 2.01. It holds 3 reactions and 4 genes.

1. D-Fructose 1-Phosphate D-Glyceraldehyde-3-Phosphate-Lyase, EC 4.1.2.13
   D-Fructose 1-phosphate ⇌ Dihydroxyacetone phosphate + D-Glyceraldehyde  (cytosol)
   Genes: F915_RS15570
   Rhea 30854; KEGG R02568; MetaNetX MNXR99460

2. Phosphomannomutase, EC 5.4.2.8
   D-Mannose 1-phosphate ⇌ D-Mannose 6-phosphate  (cytosol)
   Genes: F915_RS22670 or F915_RS19150
   Rhea 11143; KEGG R01818; MetaNetX MNXR101729

3. Mannose-6-Phosphate Isomerase, EC 5.3.1.8
   D-Mannose 6-phosphate ⇌ D-Fructose 6-phosphate  (cytosol)
   Genes: F915_RS18825
   KEGG R01819; MetaNetX MNXR101382

Genes: F915_RS15570, F915_RS18825, F915_RS22670, F915_RS19150